Cardiolipin Biosynthesis CL(12:0/a-13:0/i-14:0/i-14:0) (PW268142)

Organism: Mus musculus
Category: Metabolic
Propagated by homology from PW193652

Description:
Cardiolipin (CL) is an important component of the inner mitochondrial membrane where it constitutes about 20% of the total lipid composition. It is essential for the optimal function of numerous enzymes that are involved in mitochondrial energy metabolism (Wikipedia). Cardiolipin biosynthesis occurs mainly in the mitochondria, but there also exists an alternative synthesis route for CDP-diacylglycerol that takes place in the endoplasmic reticulum. This second route may supplement this pathway. All membrane-localized enzymes are coloured dark green in the image. First, dihydroxyacetone phosphate (or glycerone phosphate) from glycolysis is used by the cytosolic enzyme glycerol-3-phosphate dehydrogenase [NAD(+)] to synthesize sn-glycerol 3-phosphate. Second, the mitochondrial outer membrane enzyme glycerol-3-phosphate acyltransferase esterifies an acyl-group to the sn-1 position of sn-glycerol 3-phosphate to form 1-acyl-sn-glycerol 3-phosphate (lysophosphatidic acid or LPA). Third, the enzyme 1-acyl-sn-glycerol-3-phosphate acyltransferase converts LPA into phosphatidic acid (PA or 1,2-diacyl-sn-glycerol 3-phosphate) by esterifying an acyl-group to the sn-2 position of the glycerol backbone. PA is then transferred to the inner mitochondrial membrane to continue cardiolipin synthesis. Fourth, magnesium-dependent phosphatidate cytidylyltransferase catalyzes the conversion of PA into CDP-diacylglycerol. Fifth, CDP-diacylglycerol--glycerol-3-phosphate 3-phosphatidyltransferase synthesizes phosphatidylglycerophosphate (PGP). Sixth, phosphatidylglycerophosphatase and protein-tyrosine phosphatase dephosphorylates PGP to form phosphatidylglycerol (PG). Last, cardiolipin synthase catalyzes the synthesis of cardiolipin by transferring a phosphatidyl group from a second CDP-diacylglycerol to PG. It requires a divalent metal cation cofactor.

Reactions among these elements:
1. Dihydroxyacetone phosphate + NADH => Glycerol 3-phosphate + NAD; catalysed by Glycerol-3-phosphate dehydrogenase [NAD(+)], cytoplasmic (Gpd1)
2. Lauroyl-CoA + Glycerol 3-phosphate => Coenzyme A + LysoPA(12:0/0:0); catalysed by Glycerol-3-phosphate acyltransferase (Gpam), glycerol-3-phosphate acyltransferase

Proteins:
Glycerol-3-phosphate dehydrogenase [NAD(+)], cytoplasmic (Gpd1, P13707); Glycerol-3-phosphate dehydrogenase [NAD(+)], cytoplasmic (Gpd1, Q5DTS5); 1-Acyl-sn-glycerol-3-phosphate acyltransferase epsilon (Agpat5, Q9D1E8); 1-acyl-sn-glycerol-3-phosphate acyltransferase epsilon (Agpat5, Q8CGN6); Phosphatidate cytidylyltransferase 2 (Cds2, Q99L43); Phosphatidate cytidylyltransferase 2 (Cds2, Q6NSU1); CDP-diacylglycerol--glycerol-3-phosphate 3-phosphatidyltransferase, mitochondrial (Pgs1, Q8BHF7); CDP-diacylglycerol--glycerol-3-phosphate 3-phosphatidyltransferase, mitochondrial (Pgs1, Q8R4R7); Phosphatidylglycerophosphatase and protein-tyrosine phosphatase 1 (Ptpmt1, Q66GT5); Phosphatidylglycerophosphatase and protein-tyrosine phosphatase 1 (Ptpmt1, Q9D622); Glycerol-3-phosphate acyltransferase; Cardiolipin synthase

Genes in the diagram:
Gpam, Crls1

Metabolites:
Anteisotridecanoyl-CoA; CDP-DG(i-14:0/i-14:0); Coenzyme A; Cytidine monophosphate; Cytidine triphosphate; Dihydroxyacetone phosphate; Glycerol 3-phosphate; Hydrogen Ion; Lauroyl-CoA; LysoPA(12:0/0:0); NAD; NADH; PG(16:0/16:0); Phosphate; Pyrophosphate; Water